# Metabolic pathways - Carica papaya (papaya) (part 8 of 11)
KEGG pathway cpap01100
Organism: Carica papaya (papaya) (Eukaryotes > Plants > Eudicots > Papaya family)
Genes are placed on KEGG's reference pathway by orthology. The organism may not use every step.

[Further reactions]
2-Phenylacetamide <=> Phenylacetic acid. 2-Phenylacetamide + H2O <=> Phenylacetic acid + Ammonia (R02540, EC 3.5.1.4). Catalysed by amidase: AMI1 (110815503), 110816593, 110816594.
3-Fumarylpyruvate <=> Fumarate + Pyruvate. 3-Fumarylpyruvate + H2O <=> Fumarate + Pyruvate (R01085, EC 3.7.1.5). Catalysed by acylpyruvate hydrolase: 110815029.
L-Phenylalanine <=> Phenethylamine. L-Phenylalanine <=> Phenethylamine + CO2 (R00699, EC 4.1.1.28). Catalysed by aromatic-L-amino-acid/L-tryptophan decarboxylase: AAS, 110814945, 110816885, 110825659.
L-Tyrosine + 3,4-Dihydroxy-L-phenylalanine <=> Dopaquinone. 3,4-Dihydroxy-L-phenylalanine + L-Tyrosine + Oxygen <=> Dopaquinone + 3,4-Dihydroxy-L-phenylalanine + H2O (R02078, EC 1.10.3.1). Catalysed by polyphenol oxidase: 110813716, 110813822, 110817816, 110817849, 110817859, 110820923, 110824768.
3-(4-Hydroxyphenyl)pyruvate <=> 2-Hydroxy-3-(4-hydroxyphenyl)propenoate (R03342, EC 5.3.2.1). Catalysed by phenylpyruvate tautomerase: 110811091.
Mandelonitrile <=> Hydrogen cyanide. Mandelonitrile <=> Hydrogen cyanide + Benzaldehyde (R01767, EC 4.1.2.10). Catalysed by (R)-mandelonitrile lyase: 110824699, 110824820.
Mandelonitrile <=> Prunasin. Prunasin + H2O <=> Mandelonitrile + D-Glucose (R02558, EC 3.2.1.21). Catalysed by beta-glucosidase: BGLU41 (110812332), BGLU11 (110821239), BGLU40 (110824239); beta-glucosidase: 110810026, 110810679, 110810687, 110810722, 110814954, 110814955; beta-glucosidase: BGLU47 (110806748), 110809755, 110809763, 110823124.
Prunasin <=> Amygdalin. Prunasin + D-Glucose <=> Amygdalin + H2O (R02985, EC 3.2.1.21). Catalysed by beta-glucosidase: BGLU41, BGLU11, BGLU40; beta-glucosidase: 110810026, 110810679, 110810687, 110810722, 110814954, 110814955; beta-glucosidase: BGLU47, 110809755, 110809763, 110823124.
Caffeate <=> Caffeoyl-CoA. ATP + Caffeate + CoA <=> AMP + Diphosphate + Caffeoyl-CoA (R01943, EC 6.2.1.12). Catalysed by 4-coumarate--CoA ligase: 110807222, 110810751, 110811113, 110813387, 110813404, ACOS5, 110816062, 110820565, 110826413.
Caffeoyl-CoA <=> Eriodictyol chalcone. Caffeoyl-CoA + 3 Malonyl-CoA <=> Eriodictyol chalcone + 4 CoA + 3 CO2 (R07988, EC 2.3.1.74). Catalysed by chalcone synthase: TT4, 110814000.
Eriodictyol <=> Taxifolin. Eriodictyol + 2-Oxoglutarate + Oxygen <=> Taxifolin + Succinate + CO2 (R03640, EC 1.14.11.9). Catalysed by naringenin 3-dioxygenase: F3H.
Taxifolin <=> Quercetin. Taxifolin + 2-Oxoglutarate + Oxygen <=> Quercetin + Succinate + CO2 + H2O (R02160, EC 1.14.20.6). Catalysed by flavonol synthase: FLS1 (110816514).
Isoquercitrin <=> Rutin. Isoquercitrin + UDP-L-rhamnose <=> Rutin + UDP (R04900, EC 2.4.1.159). Catalysed by flavonol-3-O-glucoside L-rhamnosyltransferase: 110821584.
Quercetin <=> Isoquercitrin. Isoquercitrin + H2O <=> Quercetin + beta-D-Glucose (R13065, EC 3.2.1.21). Catalysed by beta-glucosidase: 110810026, 110810679, 110810687, 110810722, 110814954, 110814955; beta-glucosidase: BGLU47, 110809755, 110809763, 110823124.
Taxifolin <=> Dihydrokaempferol. Dihydrokaempferol + [Reduced NADPH---hemoprotein reductase] + Oxygen <=> Taxifolin + [Oxidized NADPH---hemoprotein reductase] + H2O (R03124, EC 1.14.14.82). Catalysed by flavonoid 3'-monooxygenase: TT7 (110811144).
Dihydrokaempferol <=> cis-3,4-Leucopelargonidin. cis-3,4-Leucopelargonidin + 2-Oxoglutarate + Oxygen <=> Dihydrokaempferol + Succinate + CO2 + H2O (R06540, EC 1.14.20.4). Catalysed by anthocyanidin synthase: LDOX.
Caffeate <=> Ferulate. S-Adenosyl-L-methionine + Caffeate <=> S-Adenosyl-L-homocysteine + Ferulate (R03366, EC 2.1.1.68). Catalysed by caffeic acid 3-O-methyltransferase / acetylserotonin O-methyltransferase / flavone 3'-O-methyltransferase: OMT1.
Ferulate <=> Feruloyl-CoA. ATP + Ferulate + CoA <=> AMP + Diphosphate + Feruloyl-CoA (R02194, EC 6.2.1.12). Catalysed by 4-coumarate--CoA ligase: 110807222, 110810751, 110811113, 110813387, 110813404, ACOS5, 110816062, 110820565, 110826413.
5-Hydroxyferuloyl-CoA <=> 5-Hydroxyconiferaldehyde. 5-Hydroxyferuloyl-CoA + NADPH + H+ <=> 5-Hydroxyconiferaldehyde + CoA + NADP+ (R06569, EC 1.2.1.44). Catalysed by cinnamoyl-CoA reductase: 110824762.
5-Hydroxyferuloyl-CoA <=> Sinapoyl-CoA. 5-Hydroxyferuloyl-CoA + S-Adenosyl-L-methionine <=> Sinapoyl-CoA + S-Adenosyl-L-homocysteine (R06578, EC 2.1.1.104). Catalysed by caffeoyl-CoA O-methyltransferase: CCOAOMT1, 110809744, 110823824.
Sinapoyl-CoA <=> Sinapoyl aldehyde. Sinapoyl aldehyde + CoA + NADP+ <=> Sinapoyl-CoA + NADPH + H+ (R02220, EC 1.2.1.44). Catalysed by cinnamoyl-CoA reductase: 110824762.
Ferulate <=> 5-Hydroxyferulic acid. Ferulate + NADPH + H+ + Oxygen <=> 5-Hydroxyferulic acid + NADP+ + H2O (R07440, EC 1.14.13.-). Catalysed by ferulate-5-hydroxylase: 110808221, 110822357, 110822404.
5-Hydroxyferulic acid <=> Sinapate. S-Adenosyl-L-methionine + 5-Hydroxyferulic acid <=> S-Adenosyl-L-homocysteine + Sinapate (R02379, EC 2.1.1.68). Catalysed by caffeic acid 3-O-methyltransferase / acetylserotonin O-methyltransferase / flavone 3'-O-methyltransferase: OMT1.
Sinapate <=> Sinapoyl-CoA. ATP + Sinapate + CoA <=> AMP + Diphosphate + Sinapoyl-CoA (R02221, EC 6.2.1.12). Catalysed by 4-coumarate--CoA ligase: 110807222, 110810751, 110811113, 110813387, 110813404, ACOS5, 110816062, 110820565, 110826413.
5-Hydroxyferulic acid <=> 5-Hydroxyferuloyl-CoA. 5-Hydroxyferulic acid + CoA + ATP <=> 5-Hydroxyferuloyl-CoA + AMP + Diphosphate (R06583, EC 6.2.1.12). Catalysed by 4-coumarate--CoA ligase: 110807222, 110810751, 110811113, 110813387, 110813404, ACOS5, 110816062, 110820565, 110826413.
4-Coumaryl alcohol <=> p-Hydroxyphenyl lignin (R04007, EC 1.11.1.7). Catalysed by peroxidase: 110806770, 110806843, 110807387, 110807434, 110807807, 110807856, PRXR1 (110808044), 110808512, 110808625, 110809568, 110809572, 110809599, 110810861, 110811065, 110812706, 110813018, 110813794, 110813903, 110814472, 110814649, 110815151, 110815250, 110816154, 110816182, 110816218, 110816874, PER64 (110818213), 110818574, PRX52 (110819207), 110819300, 110819856, RHS18 (110820417), 110821000, 110821264, 110821296, 110821721, 110821807, 110821815, 110822016, 110822291, 110822300, 110822359, 110822397, 110822406, 110822511, 110823021, 110823282, 110823681, 110823792, 110824515, 110824968, 110825269, 110825831; peroxiredoxin 6: PER1 (110808356).
5-O-Caffeoylshikimic acid <=> Caffeate. 5-O-Caffeoylshikimic acid + H2O <=> Caffeate + Shikimate (R10701, EC 3.1.1.-). Catalysed by caffeoylshikimate esterase: 110821220, 110823918, 110823967, LYSOPL2 (110824771), 110826087.
Coniferyl alcohol <=> Guaiacyl lignin (R02596, EC 1.11.1.7). Catalysed by peroxidase: 110806770, 110806843, 110807387, 110807434, 110807807, 110807856, PRXR1, 110808512, 110808625, 110809568, 110809572, 110809599, 110810861, 110811065, 110812706, 110813018, 110813794, 110813903, 110814472, 110814649, 110815151, 110815250, 110816154, 110816182, 110816218, 110816874, PER64, 110818574, PRX52, 110819300, 110819856, RHS18, 110821000, 110821264, 110821296, 110821721, 110821807, 110821815, 110822016, 110822291, 110822300, 110822359, 110822397, 110822406, 110822511, 110823021, 110823282, 110823681, 110823792, 110824515, 110824968, 110825269, 110825831; peroxiredoxin 6: PER1.
Sinapyl alcohol <=> Syringyl lignin (R03919, EC 1.11.1.7). Catalysed by peroxidase: 110806770, 110806843, 110807387, 110807434, 110807807, 110807856, PRXR1, 110808512, 110808625, 110809568, 110809572, 110809599, 110810861, 110811065, 110812706, 110813018, 110813794, 110813903, 110814472, 110814649, 110815151, 110815250, 110816154, 110816182, 110816218, 110816874, PER64, 110818574, PRX52, 110819300, 110819856, RHS18, 110821000, 110821264, 110821296, 110821721, 110821807, 110821815, 110822016, 110822291, 110822300, 110822359, 110822397, 110822406, 110822511, 110823021, 110823282, 110823681, 110823792, 110824515, 110824968, 110825269, 110825831; peroxiredoxin 6: PER1.
2,3-Bisphospho-D-glycerate <=> 2-Phospho-D-glycerate. 2,3-Bisphospho-D-glycerate + H2O <=> 2-Phospho-D-glycerate + Orthophosphate (R09532, EC 3.1.3.80). Catalysed by multiple inositol-polyphosphate phosphatase / 2,3-bisphosphoglycerate 3-phosphatase: 110819153.
D-Fructose 6-phosphate <=> D-Fructose 1,6-bisphosphate. Diphosphate + D-Fructose 6-phosphate <=> Orthophosphate + D-Fructose 1,6-bisphosphate (R00764, EC 2.7.1.90). Catalysed by diphosphate-dependent phosphofructokinase: 110812486, 110815939.
D-Ribulose 5-phosphate <=> D-Ribulose. ATP + D-Ribulose <=> ADP + D-Ribulose 5-phosphate (R01526, EC 2.7.1.47). Catalysed by D-ribulokinase: 110811049; D-ribulokinase: XK-1 (110808213).
GTP <=> GMP. GTP + H2O <=> GMP + Diphosphate (R00426, EC 3.6.1.9). Catalysed by ectonucleotide pyrophosphatase/phosphodiesterase family member 1/3: 110811179.
GMP <=> GDP. GDP + H2O <=> GMP + Orthophosphate (R00328, EC 3.6.1.5). Catalysed by apyrase: 110809128, 110810648; apyrase: 110818461.
GDP <=> GTP. GTP + H2O <=> GDP + Orthophosphate (R00335, EC 3.6.1.5). Catalysed by apyrase: 110809128, 110810648; apyrase: 110818461.
GTP <=> Guanosine 3'-diphosphate 5'-triphosphate. ATP + GTP <=> AMP + Guanosine 3'-diphosphate 5'-triphosphate (R00429, EC 2.7.6.5). Catalysed by GTP pyrophosphokinase: RSH1 (110808118), CRSH (110808309), 110819889.
Guanosine 3'-diphosphate 5'-triphosphate <=> Guanosine 3',5'-bis(diphosphate). Guanosine 3'-diphosphate 5'-triphosphate + H2O <=> Guanosine 3',5'-bis(diphosphate) + Orthophosphate (R03409, EC 3.6.1.11). Catalysed by exopolyphosphatase: 110806903.
GDP <=> GTP. GTP + Pyruvate <=> GDP + Phosphoenolpyruvate (R00430, EC 2.7.1.40). Catalysed by pyruvate kinase: 110809145, 110809551, 110810485, 110814885, 110815686, 110815849, PKP3, 110822754, 110823181, PKP-BETA1, PKP-ALPHA.
GTP <=> 3',5'-Cyclic GMP. GTP <=> 3',5'-Cyclic GMP + Diphosphate (R00434, EC 4.6.1.2). Catalysed by phytosulfokine receptor 1: PSKR1 (110823639); leucine-rich repeat receptor-like protein kinase PEPR: 110813802; guanylate cyclase: GC1 (110819196).
Guanine <=> GMP. GMP + Diphosphate <=> Guanine + 5-Phospho-alpha-D-ribose 1-diphosphate (R01229, EC 2.4.2.8). Catalysed by hypoxanthine phosphoribosyltransferase: HGPT (110818029).
Guanosine <=> Xanthosine. Guanosine + H2O <=> Xanthosine + Ammonia (R02145, EC 3.5.4.15). Catalysed by guanosine deaminase: 110826192.
Xanthine <=> Xanthosine 5'-phosphate. Xanthosine 5'-phosphate + Diphosphate <=> Xanthine + 5-Phospho-alpha-D-ribose 1-diphosphate (R02142, EC 2.4.2.8). Catalysed by hypoxanthine phosphoribosyltransferase: HGPT.
Xanthosine 5'-phosphate <=> Xanthosine. Xanthosine 5'-phosphate + H2O <=> Xanthosine + Orthophosphate (R02719, EC 3.1.3.5). Catalysed by 5'/3'-nucleotidase: 110814077, 110818304.
1,7-Dimethylxanthine <=> 1,7-Dimethyluric acid. 1,7-Dimethylxanthine + Oxygen + H2O <=> 1,7-Dimethyluric acid + Hydrogen peroxide (R07977, EC 1.17.3.2). Catalysed by xanthine dehydrogenase/oxidase: 110811823.
dGTP <=> dGMP. dGTP + H2O <=> dGMP + Diphosphate (R01855, EC 3.6.1.-). Catalysed by XTP/dITP diphosphohydrolase: 110813996.
Deoxyguanosine <=> dGMP. dGMP + H2O <=> Deoxyguanosine + Orthophosphate (R01968, EC 3.1.3.5, 3.1.3.89). Catalysed by 5'/3'-nucleotidase: 110814077, 110818304; 5'-deoxynucleotidase: 110812651, 110824269.
Tetrahydrofolate <=> 10-Formyltetrahydrofolate. 10-Formyltetrahydrofolate + H2O <=> Formate + Tetrahydrofolate (R00944, EC 3.5.1.10). Catalysed by formyltetrahydrofolate deformylase: 110817554.
Folinic acid <=> 5,10-Methenyltetrahydrofolate. ATP + Folinic acid + H+ <=> ADP + Orthophosphate + 5,10-Methenyltetrahydrofolate (R02301, EC 6.3.3.2). Catalysed by 5-formyltetrahydrofolate cyclo-ligase: 5-FCL (110806640), COG0212 (110815283).
Tetrahydrofolate <=> 10-Formyltetrahydrofolate. L-Methionyl-tRNA + 10-Formyltetrahydrofolate <=> Tetrahydrofolate + N-Formylmethionyl-tRNA (R03940, EC 2.1.2.9). Catalysed by methionyl-tRNA formyltransferase: PDE194 (110809779).
Tetrahydrofolate <=> 5,10-Methenyltetrahydrofolate. 5'-Phosphoribosylglycinamide + 5,10-Methenyltetrahydrofolate + H2O <=> 5'-Phosphoribosyl-N-formylglycinamide + Tetrahydrofolate (R04326, EC 2.1.2.2). Catalysed by phosphoribosylglycinamide formyltransferase: 110811462.
Methanethiol <=> Hydrogen sulfide. Methanethiol + Oxygen + H2O <=> Hydrogen sulfide + Formaldehyde + Hydrogen peroxide (R01851, EC 1.8.3.4). Catalysed by methanethiol oxidase: 110807928.
ADP <=> AMP. ADP + H2O <=> AMP + Orthophosphate (R00122, EC 3.6.1.5). Catalysed by apyrase: 110809128, 110810648; apyrase: 110818461.
AMP <=> Adenosine. ATP + Adenosine <=> ADP + AMP (R00185, EC 2.7.1.20). Catalysed by adenosine kinase: ADK2 (110811258).
AMP <=> Adenine. AMP + Diphosphate <=> Adenine + 5-Phospho-alpha-D-ribose 1-diphosphate (R00190, EC 2.4.2.7). Catalysed by adenine phosphoribosyltransferase: 110806445, APT3 (110817564), APT1 (110826290).
ATP <=> AMP. ATP + H2O <=> AMP + Diphosphate (R00087, EC 3.6.1.9). Catalysed by ectonucleotide pyrophosphatase/phosphodiesterase family member 1/3: 110811179.
dATP <=> dADP. dATP + Pyruvate <=> dADP + Phosphoenolpyruvate (R01138, EC 2.7.1.40). Catalysed by pyruvate kinase: 110809145, 110809551, 110810485, 110814885, 110815686, 110815849, PKP3, 110822754, 110823181, PKP-BETA1, PKP-ALPHA.
dADP <=> dAMP. ATP + dAMP <=> ADP + dADP (R01547, EC 2.7.4.3). Catalysed by adenylate kinase: AMK2, 110820411, ADK1, 110824065, 110824090, 110825273; adenylate kinase: AAK6.
dAMP <=> Deoxyadenosine. dAMP + H2O <=> Deoxyadenosine + Orthophosphate (R02088, EC 3.1.3.5, 3.1.3.89). Catalysed by 5'/3'-nucleotidase: 110814077, 110818304; 5'-deoxynucleotidase: 110812651, 110824269.
Sulfite <=> Sulfate. Sulfite + Oxygen + H2O <=> Sulfate + Hydrogen peroxide (R00533, EC 1.8.3.1). Catalysed by sulfite oxidase: SOX (110807438).
S-Sulfanylglutathione <=> Sulfite. S-Sulfanylglutathione + Oxygen + H2O <=> Glutathione + Sulfite (R08678, EC 1.13.11.18). Catalysed by sulfur dioxygenase: GLY3 (110812511).
L-Methionine <=> Methanethiol. L-Methionine + H2O <=> Methanethiol + Ammonia + 2-Oxobutanoate (R00654, EC 4.4.1.11). Catalysed by methionine-gamma-lyase: MGL (110814980).
L-Methionine <=> 4-Methylthio-2-oxobutanoic acid. L-Methionine + Indolepyruvate <=> 4-Methylthio-2-oxobutanoic acid + L-Tryptophan (R12055, EC 2.6.1.-). Catalysed by aromatic aminotransferase: 110819545.
Phytyl diphosphate <=> Geranylgeranyl diphosphate. Geranylgeranyl diphosphate + 3 H+ + 3 NADPH <=> Phytyl diphosphate + 3 NADP+ (R02063, EC 1.3.1.83). Catalysed by geranylgeranyl diphosphate/geranylgeranyl-bacteriochlorophyllide a reductase: 110806885, 110823599.
1-(5'-Phosphoribosyl)-5-amino-4-imidazolecarboxamide <=> 5-Amino-4-imidazolecarboxyamide. 1-(5'-Phosphoribosyl)-5-amino-4-imidazolecarboxamide + Diphosphate <=> 5-Amino-4-imidazolecarboxyamide + 5-Phospho-alpha-D-ribose 1-diphosphate (R04378, EC 2.4.2.7). Catalysed by adenine phosphoribosyltransferase: 110806445, APT3, APT1.
IMP <=> Hypoxanthine. IMP + Diphosphate <=> Hypoxanthine + 5-Phospho-alpha-D-ribose 1-diphosphate (R01132, EC 2.4.2.8). Catalysed by hypoxanthine phosphoribosyltransferase: HGPT.
Dimethylallyl diphosphate <=> tRNA containing 6-isopentenyladenosine. Dimethylallyl diphosphate + tRNA adenine <=> Diphosphate + tRNA containing 6-isopentenyladenosine (R01122, EC 2.5.1.75). Catalysed by tRNA dimethylallyltransferase: IPT9 (110808925), 110815571.
Dimethylallyl diphosphate <=> Isopentenyladenosine-5'-triphosphate. Dimethylallyl diphosphate + ATP <=> Isopentenyladenosine-5'-triphosphate + Diphosphate (R08051, EC 2.5.1.112). Catalysed by adenylate dimethylallyltransferase (cytokinin synthase): IPT3 (110813518), 110819072, IPT5 (110819969), 110824206.
Isopentenyladenosine-5'-triphosphate <=> trans-Zeatin riboside triphosphate. Isopentenyladenosine-5'-triphosphate + [Reduced NADPH---hemoprotein reductase] + Oxygen <=> trans-Zeatin riboside triphosphate + [Oxidized NADPH---hemoprotein reductase] + H2O (R08053). Catalysed by cytokinin trans-hydroxylase: 110807722.
3-Methyl-2-oxobutanoic acid <=> [Dihydrolipoyllysine-residue (2-methylpropanoyl)transferase] S-(2-methylpropanoyl)dihydrolipoyllysine. 3-Methyl-2-oxobutanoic acid + Enzyme N6-(lipoyl)lysine <=> [Dihydrolipoyllysine-residue (2-methylpropanoyl)transferase] S-(2-methylpropanoyl)dihydrolipoyllysine + CO2 (R01701, EC 1.2.4.4). Catalysed by 2-oxoisovalerate dehydrogenase E1 component subunit alpha: 110816126, 110818147; 2-oxoisovalerate dehydrogenase E1 component subunit beta: 110809588.
2-Oxobutanoate <=> 2-(alpha-Hydroxypropyl)thiamine diphosphate. 2-Oxobutanoate + Thiamin diphosphate <=> 2-(alpha-Hydroxypropyl)thiamine diphosphate + CO2 (R10996, EC 1.2.4.4). Catalysed by 2-oxoisovalerate dehydrogenase E1 component subunit alpha: 110816126, 110818147; 2-oxoisovalerate dehydrogenase E1 component subunit beta: 110809588.
2-(alpha-Hydroxypropyl)thiamine diphosphate <=> Enzyme N6-(S-propyldihydrolipoyl)lysine. 2-(alpha-Hydroxypropyl)thiamine diphosphate + Enzyme N6-(lipoyl)lysine <=> Enzyme N6-(S-propyldihydrolipoyl)lysine + Thiamin diphosphate (R10997, EC 1.2.4.4). Catalysed by 2-oxoisovalerate dehydrogenase E1 component subunit alpha: 110816126, 110818147; 2-oxoisovalerate dehydrogenase E1 component subunit beta: 110809588.
(S)-3-Methyl-2-oxopentanoic acid <=> [Dihydrolipoyllysine-residue (2-methylpropanoyl)transferase] S-(2-methylbutanoyl)dihydrolipoyllysine. (S)-3-Methyl-2-oxopentanoic acid + Enzyme N6-(lipoyl)lysine <=> [Dihydrolipoyllysine-residue (2-methylpropanoyl)transferase] S-(2-methylbutanoyl)dihydrolipoyllysine + CO2 (R04225, EC 1.2.4.4). Catalysed by 2-oxoisovalerate dehydrogenase E1 component subunit alpha: 110816126, 110818147; 2-oxoisovalerate dehydrogenase E1 component subunit beta: 110809588.
(S)-2-Methylbutanoyl-CoA <=> [Dihydrolipoyllysine-residue (2-methylpropanoyl)transferase] S-(2-methylbutanoyl)dihydrolipoyllysine. (S)-2-Methylbutanoyl-CoA + Enzyme N6-(dihydrolipoyl)lysine <=> CoA + [Dihydrolipoyllysine-residue (2-methylpropanoyl)transferase] S-(2-methylbutanoyl)dihydrolipoyllysine (R03174, EC 2.3.1.168). Catalysed by 2-oxoisovalerate dehydrogenase E2 component (dihydrolipoyl transacylase): BCE2.
alpha-D-Glucose <=> D-Fructose (R00878, EC 5.3.1.5). Catalysed by xylose isomerase: 110811088, 110812717.
D-Fructose <=> D-Fructose 6-phosphate. ATP + D-Fructose <=> ADP + D-Fructose 6-phosphate (R00760, EC 2.7.1.1, 2.7.1.4). Catalysed by hexokinase: HKL3, HKL1, HXK1, HXK3, 110818450; fructokinase: 110809714, 110818727, 110818729.
D-Fructose 1-phosphate <=> Glycerone phosphate. D-Fructose 1-phosphate <=> Glycerone phosphate + D-Glyceraldehyde (R02568, EC 4.1.2.13). Catalysed by fructose-bisphosphate aldolase, class I: 110809598, PDE345, 110820665, 110822187.
alpha-D-Glucose <=> beta-D-Glucose (R01602, EC 5.1.3.3). Catalysed by aldose 1-epimerase: 110820265, 110820294, 110823266, 110824342.
beta-D-Glucose <=> beta-D-Glucose 6-phosphate. ATP + beta-D-Glucose <=> ADP + beta-D-Glucose 6-phosphate (R01600, EC 2.7.1.1). Catalysed by hexokinase: HKL3, HKL1, HXK1, HXK3, 110818450.
CTP <=> CMP. CTP + H2O <=> CMP + Diphosphate (R00515, EC 3.6.1.9). Catalysed by ectonucleotide pyrophosphatase/phosphodiesterase family member 1/3: 110811179.
CMP <=> Cytidine. CMP + H2O <=> Cytidine + Orthophosphate (R00511, EC 3.1.3.5, 3.1.3.91). Catalysed by 5'/3'-nucleotidase: 110814077, 110818304; 7-methylguanosine nucleotidase: 110817219.
Cytidine <=> Uridine. Cytidine + H2O <=> Uridine + Ammonia (R01878, EC 3.5.4.5). Catalysed by cytidine deaminase: 110825465.
Uridine <=> Uracil. Uridine + H2O <=> Uracil + D-Ribose (R01080, EC 3.2.2.3). Catalysed by uridine nucleosidase: URH2 (110808155), URH1 (110822894).
Malonate <=> Malonyl-CoA. ATP + Malonate + CoA <=> AMP + Diphosphate + Malonyl-CoA (R12300, EC 6.2.1.76, 6.2.1.-). Catalysed by malonyl-CoA/methylmalonyl-CoA synthetase: 110824700, AAE13.
Uracil <=> Pseudouridine 5'-phosphate. Uracil + D-Ribose 5-phosphate <=> Pseudouridine 5'-phosphate + H2O (R01055, EC 4.2.1.70). Catalysed by pseudouridylate synthase: 110811880.
CMP <=> Cytidine. ATP + Cytidine <=> ADP + CMP (R00513, EC 2.7.1.48). Catalysed by uridine kinase: 110808998, 110814596, UKL2 (110817955), 110820664, 110823146.
CMP <=> Cytidine. UTP + Cytidine <=> UDP + CMP (R00516). Catalysed by uridine kinase: 110808998, 110814596, UKL2, 110820664, 110823146.
CMP <=> Cytidine. GTP + Cytidine <=> GDP + CMP (R00517, EC 2.7.1.48). Catalysed by uridine kinase: 110808998, 110814596, UKL2, 110820664, 110823146.
CMP <=> Cytidine. dATP + Cytidine <=> dADP + CMP (R01548). Catalysed by uridine kinase: 110808998, 110814596, UKL2, 110820664, 110823146.
CMP <=> Cytidine. dGTP + Cytidine <=> dGDP + CMP (R02091). Catalysed by uridine kinase: 110808998, 110814596, UKL2, 110820664, 110823146.
CMP <=> Cytidine. dCTP + Cytidine <=> dCDP + CMP (R02371). Catalysed by uridine kinase: 110808998, 110814596, UKL2, 110820664, 110823146.
CMP <=> Cytidine. dUTP + Cytidine <=> dUDP + CMP (R02372). Catalysed by uridine kinase: 110808998, 110814596, UKL2, 110820664, 110823146.
CTP <=> CDP. CTP + H2O <=> CDP + Orthophosphate (R00569, EC 3.6.1.5). Catalysed by apyrase: 110809128, 110810648; apyrase: 110818461.
CDP <=> CMP. ATP + CMP <=> ADP + CDP (R00512, EC 2.7.4.14). Catalysed by UMP-CMP kinase: 110816240, 110823549.
CDP <=> CMP. CDP + H2O <=> CMP + Orthophosphate (R00514, EC 3.6.1.5). Catalysed by apyrase: 110809128, 110810648; apyrase: 110818461.
dCTP <=> dCMP. dCTP + H2O <=> dCMP + Diphosphate (R01668, EC 3.6.1.12). Catalysed by dCTP diphosphatase: 110821737.
UTP <=> UDP. UTP + H2O <=> UDP + Orthophosphate (R00159, EC 3.6.1.5). Catalysed by apyrase: 110809128, 110810648; apyrase: 110818461.
dUDP <=> dUMP. ATP + dUMP <=> ADP + dUDP (R02098, EC 2.7.4.9). Catalysed by dTMP kinase: ZEU1.
dUMP <=> dCMP. dCMP + H2O <=> dUMP + Ammonia (R01663, EC 3.5.4.12). Catalysed by dCMP deaminase: 110820442.
Cadaverine <=> 5-Aminopentanal. Cadaverine + H2O + Oxygen <=> 5-Aminopentanal + Ammonia + Hydrogen peroxide (R06740, EC 1.4.3.21). Catalysed by primary-amine oxidase: 110809513, 110810124, 110814056, 110814057, 110817058, 110817534.
L-Pipecolate <=> Delta1-Piperideine-2-carboxylate. L-Pipecolate + NAD+ <=> Delta1-Piperideine-2-carboxylate + NADH + H+ (R02201, EC 1.5.1.1). Catalysed by 1-piperideine-2-carboxylate/1-pyrroline-2-carboxylate reductase [NAD(P)H]: 110810323.
(S)-2,3,4,5-Tetrahydropyridine-2-carboxylate <=> L-Pipecolate. L-Pipecolate + Oxygen <=> (S)-2,3,4,5-Tetrahydropyridine-2-carboxylate + Hydrogen peroxide (R02204, EC 1.5.3.7). Catalysed by sarcosine oxidase / L-pipecolate oxidase: 110818593.
L-Serine <=> 5,10-Methylenetetrahydromethanopterin. L-Serine + 5,6,7,8-Tetrahydromethanopterin <=> 5,10-Methylenetetrahydromethanopterin + Glycine + H2O (R09099, EC 2.1.2.1). Catalysed by glycine hydroxymethyltransferase: 110807312, SHM4, SHM1, SHM7, SHM3.
Chitin <=> N-Acetyl-D-glucosamine. Chitin + H2O <=> N-Acetyl-D-glucosamine + Chitin (R01206, EC 3.2.1.14). Catalysed by chitinase: 110807086, 110809117, 110809198, 110812281, 110821236, 110821508, 110823226, 110823227, 110823228, 110823324, 110823407, 110823423, 110823432, 110825220; basic endochitinase B: 110807133.
Chitin <=> Chitobiose. Chitin + H2O <=> Chitobiose + Chitin (R02334, EC 3.2.1.14). Catalysed by chitinase: 110807086, 110809117, 110809198, 110812281, 110821236, 110821508, 110823226, 110823227, 110823228, 110823324, 110823407, 110823423, 110823432, 110825220; basic endochitinase B: 110807133.
Chitobiose <=> N-Acetyl-D-glucosamine. Chitobiose + H2O <=> 2 N-Acetyl-D-glucosamine (R00022, EC 3.2.1.52). Catalysed by hexosaminidase: HEXO2.
Uroporphyrinogen I <=> Coproporphyrinogen I. Uroporphyrinogen I <=> Coproporphyrinogen I + 4 CO2 (R04972, EC 4.1.1.37). Catalysed by uroporphyrinogen decarboxylase: HEME1, HEME2.
Protoporphyrin <=> Magnesium protoporphyrin. ATP + Protoporphyrin + Magnesium cation + H2O <=> ADP + Orthophosphate + Magnesium protoporphyrin + 2 H+ (R03877, EC 6.6.1.1). Catalysed by magnesium chelatase subunit H: GUN5 (110811210); magnesium chelatase subunit D: ALB1 (110811876); magnesium chelatase subunit I: CHLI1 (110821939).
Magnesium protoporphyrin <=> Magnesium protoporphyrin monomethyl ester. S-Adenosyl-L-methionine + Magnesium protoporphyrin <=> S-Adenosyl-L-homocysteine + Magnesium protoporphyrin monomethyl ester (R04237, EC 2.1.1.11). Catalysed by magnesium-protoporphyrin O-methyltransferase: CHLM (110820513).
Links NADPH + Magnesium protoporphyrin monomethyl ester and NADP+ + Divinylprotochlorophyllide. Magnesium protoporphyrin monomethyl ester + 3 NADPH + 3 H+ + 3 Oxygen <=> Divinylprotochlorophyllide + 3 NADP+ + 5 H2O (R10068, EC 1.14.13.81). Catalysed by magnesium-protoporphyrin IX monomethyl ester (oxidative) cyclase: CRD1 (110811309).
Protochlorophyllide <=> Chlorophyllide. Chlorophyllide + NADP+ <=> Protochlorophyllide + NADPH + H+ (R03845, EC 1.3.1.33). Catalysed by protochlorophyllide reductase: PORB (110812290), 110817024.
Chlorophyllide <=> Chlorophyll a. Chlorophyll a + H2O <=> Chlorophyllide + Phytol (R05618, EC 3.1.1.14). Catalysed by chlorophyllase: CLH2 (110815852).
Chlorophyllide <=> Chlorophyll a. Chlorophyllide + Phytyl diphosphate <=> Chlorophyll a + Diphosphate (R06284, EC 2.5.1.62). Catalysed by chlorophyll/bacteriochlorophyll a synthase: G4 (110820892).
Chlorophyllide <=> 7(1)-Hydroxychlorophyllide a. Chlorophyllide + Oxygen + NADPH + H+ <=> 7(1)-Hydroxychlorophyllide a + H2O + NADP+ (R08203, EC 1.14.13.122). Catalysed by chlorophyllide a oxygenase: CH1 (110813502).
7(1)-Hydroxychlorophyllide a <=> Chlorophyllide b. 7(1)-Hydroxychlorophyllide a + Oxygen + NADPH + H+ <=> Chlorophyllide b + 2 H2O + NADP+ (R08204, EC 1.14.13.122). Catalysed by chlorophyllide a oxygenase: CH1.
7(1)-Hydroxychlorophyllide a <=> Chlorophyllide b. 7(1)-Hydroxychlorophyllide a + NAD+ <=> Chlorophyllide b + NADH + H+ (R08914, EC 1.1.1.294). Catalysed by chlorophyll(ide) b reductase: NYC1 (110818577).
7(1)-Hydroxychlorophyllide a <=> Chlorophyllide b. 7(1)-Hydroxychlorophyllide a + NADP+ <=> Chlorophyllide b + NADPH + H+ (R08915, EC 1.1.1.294). Catalysed by chlorophyll(ide) b reductase: NYC1.
Divinylprotochlorophyllide <=> Protochlorophyllide. Divinylprotochlorophyllide + NADPH + H+ <=> Protochlorophyllide + NADP+ (R06896, EC 1.3.1.75). Catalysed by divinyl chlorophyllide a 8-vinyl-reductase: PCB2 (110814259).
Heme <=> Heme O. Heme + H2O + trans,trans-Farnesyl diphosphate <=> Heme O + Diphosphate (R07411, EC 2.5.1.141). Catalysed by heme o synthase: COX10 (110818907).
Heme O <=> Heme A. Heme O + H2O + 2 Acceptor <=> Heme A + 2 Reduced acceptor (R07412, EC 1.17.99.9). Catalysed by heme a synthase: COX15 (110810959).
Heme <=> Biliverdin. Heme + 6 Reduced ferredoxin + 3 Oxygen + 6 H+ <=> Biliverdin + Fe2+ + CO + 6 Oxidized ferredoxin + 3 H2O (R11579, EC 1.14.15.20). Catalysed by heme oxygenase (biliverdin-producing, ferredoxin): TED4 (110812699).
L-Proline <=> 1-Pyrroline-2-carboxylate. L-Proline + NAD+ <=> 1-Pyrroline-2-carboxylate + NADH + H+ (R01246, EC 1.5.1.1). Catalysed by 1-piperideine-2-carboxylate/1-pyrroline-2-carboxylate reductase [NAD(P)H]: 110810323.
L-Proline <=> 1-Pyrroline-2-carboxylate. L-Proline + NADP+ <=> 1-Pyrroline-2-carboxylate + NADPH + H+ (R01249, EC 1.5.1.1). Catalysed by 1-piperideine-2-carboxylate/1-pyrroline-2-carboxylate reductase [NAD(P)H]: 110810323.
L-Proline <=> Hydroxyproline. L-Proline + 2-Oxoglutarate + Oxygen <=> Hydroxyproline + Succinate + CO2 (R01252, EC 1.14.11.2). Catalysed by prolyl 4-hydroxylase: 110806687, 110810376, 110814996, 110818061, 110819967, 110820207, 110822375, 110822477.
Hydroxyproline <=> L-1-Pyrroline-3-hydroxy-5-carboxylate. Hydroxyproline + NAD+ <=> L-1-Pyrroline-3-hydroxy-5-carboxylate + NADH + H+ (R03291, EC 1.5.1.2). Catalysed by pyrroline-5-carboxylate reductase: P5CR.
Hydroxyproline <=> L-1-Pyrroline-3-hydroxy-5-carboxylate. Hydroxyproline + NADP+ <=> L-1-Pyrroline-3-hydroxy-5-carboxylate + NADPH + H+ (R03293, EC 1.5.1.2). Catalysed by pyrroline-5-carboxylate reductase: P5CR.
alpha-D-Ribose 1-phosphate <=> D-Ribose 5-phosphate (R01057, EC 5.4.2.2). Catalysed by phosphoglucomutase: PGM, PGM3.
UMP <=> UTP. UTP + H2O <=> UMP + Diphosphate (R00662, EC 3.6.1.9). Catalysed by ectonucleotide pyrophosphatase/phosphodiesterase family member 1/3: 110811179.
UMP <=> Uridine. UMP + H2O <=> Uridine + Orthophosphate (R00963, EC 3.1.3.5). Catalysed by 5'/3'-nucleotidase: 110814077, 110818304.
UMP <=> Uracil. UMP + Diphosphate <=> Uracil + 5-Phospho-alpha-D-ribose 1-diphosphate (R00966, EC 2.4.2.9). Catalysed by uracil phosphoribosyltransferase: UPP (110814256), 110814257.
UMP <=> Uridine. UTP + Uridine <=> UDP + UMP (R00967). Catalysed by uridine kinase: 110808998, 110814596, UKL2, 110820664, 110823146.
UMP <=> Uridine. GTP + Uridine <=> GDP + UMP (R00968, EC 2.7.1.48). Catalysed by uridine kinase: 110808998, 110814596, UKL2, 110820664, 110823146.
UMP <=> Uridine. ITP + Uridine <=> IDP + UMP (R00970). Catalysed by uridine kinase: 110808998, 110814596, UKL2, 110820664, 110823146.
UMP <=> Uridine. dGTP + Uridine <=> dGDP + UMP (R01880). Catalysed by uridine kinase: 110808998, 110814596, UKL2, 110820664, 110823146.
UMP <=> Uridine. dTTP + Uridine <=> dTDP + UMP (R02097). Catalysed by uridine kinase: 110808998, 110814596, UKL2, 110820664, 110823146.
UMP <=> Uridine. dCTP + Uridine <=> dCDP + UMP (R02327). Catalysed by uridine kinase: 110808998, 110814596, UKL2, 110820664, 110823146.
UMP <=> Uridine. dUTP + Uridine <=> dUDP + UMP (R02332). Catalysed by uridine kinase: 110808998, 110814596, UKL2, 110820664, 110823146.
Riboflavin <=> FMN. FMN + H2O <=> Riboflavin + Orthophosphate (R00548, EC 3.1.3.102, 3.1.3.2). Catalysed by tartrate-resistant acid phosphatase type 5: 110823269, 110823470, 110823750, 110823872; FMN hydrolase / 5-amino-6-(5-phospho-D-ribitylamino)uracil phosphatase: 110809412; riboflavin kinase / FMN hydrolase: FMN/FHY.
FAD <=> FMN. FAD + H2O <=> AMP + FMN (R00160, EC 3.6.1.18, 3.6.1.9). Catalysed by ectonucleotide pyrophosphatase/phosphodiesterase family member 1/3: 110811179; ADP-ribose/FAD diphosphatase: NUDX23 (110811796).
Thiamin diphosphate <=> Thiamin monophosphate. Thiamin diphosphate + H2O <=> Thiamin monophosphate + Orthophosphate (R00615, EC 3.6.1.15, 3.6.1.-). Catalysed by nucleoside-triphosphatase: 110825333; ribosome biogenesis GTPase / thiamine phosphate phosphatase: EMB1688.
Thiamin diphosphate <=> Thiamin triphosphate. Thiamin diphosphate + ADP <=> Thiamin triphosphate + AMP (R11319, EC 2.7.4.3). Catalysed by adenylate kinase: AMK2, 110820411, ADK1, 110824065, 110824090, 110825273.
1-Phosphatidyl-D-myo-inositol <=> Inositol 1-phosphate. 1-Phosphatidyl-D-myo-inositol + H2O <=> Inositol 1-phosphate + 1,2-Diacyl-sn-glycerol (R03332, EC 3.1.4.11, 3.1.4.3). Catalysed by phospholipase C: NPC2 (110807960), NPC1 (110810002), NPC6 (110820422), 110825951; phosphatidylinositol phospholipase C, delta: 110810049, 110810050, 110810059, 110810060, 110819173, 110819241.
Inositol 1-phosphate <=> myo-Inositol. Inositol 1-phosphate + H2O <=> myo-Inositol + Orthophosphate (R01185, EC 3.1.3.25). Catalysed by myo-inositol-1(or 4)-monophosphatase: 110808746; inositol-phosphate phosphatase / L-galactose 1-phosphate phosphatase: VTC4; inositol-phosphate phosphatase / L-galactose 1-phosphate phosphatase / histidinol-phosphatase: IMPL2.
